One subsystem of LF82 (PaulineGHG/aucomana), a genome-scale metabolic model of an organism or community that the file does not name: 5 reactions and 4 genes.

- D-sedoheptulose 7-phosphate => D-glycero-D-manno-heptose 7-phosphate in the cytosol. Phosphoheptose isomerase, encoded by LF82_1217.
- D-glycero-D-manno-heptose 7-phosphate + ATP => H+ + D-glycero-β-D-manno-heptose 1,7-bisphosphate + ADP in the cytosol. ATP:D-glycero-beta-D-manno-heptose 7-phosphate 1-phosphotransferase, encoded by LF82_1849.
- D-glycero-β-D-manno-heptose 1,7-bisphosphate + H2O => D-glycero-β-D-manno-heptose 1-phosphate + phosphate in the cytosol. D,D-heptose 1,7-bisphosphate phosphatase, encoded by LF82_0901.
- H+ + D-glycero-β-D-manno-heptose 1-phosphate + ATP => ADP-D-glycero-β-D-manno-heptose + diphosphate in the cytosol. D-glycero-D-manno-hepose 1-phosphate adenyltransferase, encoded by LF82_1849.
- ADP-D-glycero-β-D-manno-heptose => ADP-L-glycero-β-D-manno-heptose in the cytosol. adP-L-glycero-D-manno-heptose-6-epimerase, encoded by LF82_1848.

Subsystem: ADP-L-glycero-beta-D-manno-heptose biosynthesis